ecModel_batch (SysBioChalmers/EnzymeConstrained_humanModels): Carnitine shuttle (cytosolic) (part 2 of 2)
Organism: Homo sapiens
330 reactions and 2 genes.

174. (reversible) (No1) (HMR_2660_REVNo1)
   0.0057438 prot_P50416 [extracellular] + pmet_HMR_2660_REV [cytosol] → CoA [cytosol] + octadecenoylcarnitine(7) [cytosol]
   Genes: CPT1A

175. (arm) (arm_HMR_2660)
   CoA + octadecenoylcarnitine(7) → pmet_HMR_2660  (cytosol)
   Genes: CPT1A or CPT1B

176. (No1) (HMR_2660No1)
   0.0057438 prot_P50416 [extracellular] + pmet_HMR_2660 [cytosol] → cis-vaccenoyl-CoA [cytosol] + L-carnitine [cytosol]
   Genes: CPT1A

177. (reversible) (arm) (arm_HMR_2663_REV)
   L-carnitine + oleoyl-CoA → pmet_HMR_2663_REV  (cytosol)
   Genes: CPT1A or CPT1B

178. (reversible) (No1) (HMR_2663_REVNo1)
   0.0057438 prot_P50416 [extracellular] + pmet_HMR_2663_REV [cytosol] → CoA [cytosol] + L-oleoylcarnitine [cytosol]
   Genes: CPT1A

179. (arm) (arm_HMR_2663)
   CoA + L-oleoylcarnitine → pmet_HMR_2663  (cytosol)
   Genes: CPT1A or CPT1B

180. (No1) (HMR_2663No1)
   0.0057438 prot_P50416 [extracellular] + pmet_HMR_2663 [cytosol] → L-carnitine [cytosol] + oleoyl-CoA [cytosol]
   Genes: CPT1A

181. (reversible) (arm) (arm_HMR_2675_REV)
   L-carnitine + nonadecanoyl-CoA → pmet_HMR_2675_REV  (cytosol)
   Genes: CPT1A or CPT1B

182. (reversible) (No1) (HMR_2675_REVNo1)
   0.0057438 prot_P50416 [extracellular] + pmet_HMR_2675_REV [cytosol] → CoA [cytosol] + nonadecanoylcarnitine [cytosol]
   Genes: CPT1A

183. (arm) (arm_HMR_2675)
   CoA + nonadecanoylcarnitine → pmet_HMR_2675  (cytosol)
   Genes: CPT1A or CPT1B

184. (No1) (HMR_2675No1)
   0.0057438 prot_P50416 [extracellular] + pmet_HMR_2675 [cytosol] → L-carnitine [cytosol] + nonadecanoyl-CoA [cytosol]
   Genes: CPT1A

185. (reversible) (arm) (arm_HMR_2678_REV)
   eicosanoyl-CoA + L-carnitine → pmet_HMR_2678_REV  (cytosol)
   Genes: CPT1A or CPT1B

186. (reversible) (No1) (HMR_2678_REVNo1)
   0.0057438 prot_P50416 [extracellular] + pmet_HMR_2678_REV [cytosol] → CoA [cytosol] + eicosanoylcarnitine [cytosol]
   Genes: CPT1A

187. (arm) (arm_HMR_2678)
   CoA + eicosanoylcarnitine → pmet_HMR_2678  (cytosol)
   Genes: CPT1A or CPT1B

188. (No1) (HMR_2678No1)
   0.0057438 prot_P50416 [extracellular] + pmet_HMR_2678 [cytosol] → eicosanoyl-CoA [cytosol] + L-carnitine [cytosol]
   Genes: CPT1A

189. (reversible) (arm) (arm_HMR_2699_REV)
   heneicosanoyl-CoA + L-carnitine → pmet_HMR_2699_REV  (cytosol)
   Genes: CPT1A or CPT1B

190. (reversible) (No1) (HMR_2699_REVNo1)
   0.0057438 prot_P50416 [extracellular] + pmet_HMR_2699_REV [cytosol] → CoA [cytosol] + heneicosanoylcarnitine [cytosol]
   Genes: CPT1A

191. (arm) (arm_HMR_2699)
   CoA + heneicosanoylcarnitine → pmet_HMR_2699  (cytosol)
   Genes: CPT1A or CPT1B

192. (No1) (HMR_2699No1)
   0.0057438 prot_P50416 [extracellular] + pmet_HMR_2699 [cytosol] → heneicosanoyl-CoA [cytosol] + L-carnitine [cytosol]
   Genes: CPT1A

193. (reversible) (arm) (arm_HMR_2702_REV)
   docosanoyl-CoA + L-carnitine → pmet_HMR_2702_REV  (cytosol)
   Genes: CPT1A or CPT1B

194. (reversible) (No1) (HMR_2702_REVNo1)
   0.0057438 prot_P50416 [extracellular] + pmet_HMR_2702_REV [cytosol] → CoA [cytosol] + docosanoylcarnitine [cytosol]
   Genes: CPT1A

195. (arm) (arm_HMR_2702)
   CoA + docosanoylcarnitine → pmet_HMR_2702  (cytosol)
   Genes: CPT1A or CPT1B

196. (No1) (HMR_2702No1)
   0.0057438 prot_P50416 [extracellular] + pmet_HMR_2702 [cytosol] → docosanoyl-CoA [cytosol] + L-carnitine [cytosol]
   Genes: CPT1A

197. (reversible) (arm) (arm_HMR_2711_REV)
   L-carnitine + linolenoyl-CoA → pmet_HMR_2711_REV  (cytosol)
   Genes: CPT1A or CPT1B

198. (reversible) (No1) (HMR_2711_REVNo1)
   0.0057438 prot_P50416 [extracellular] + pmet_HMR_2711_REV [cytosol] → CoA [cytosol] + octadecatrienoylcarnitine [cytosol]
   Genes: CPT1A

199. (arm) (arm_HMR_2711)
   CoA + octadecatrienoylcarnitine → pmet_HMR_2711  (cytosol)
   Genes: CPT1A or CPT1B

200. (No1) (HMR_2711No1)
   0.0057438 prot_P50416 [extracellular] + pmet_HMR_2711 [cytosol] → L-carnitine [cytosol] + linolenoyl-CoA [cytosol]
   Genes: CPT1A

201. (reversible) (arm) (arm_HMR_2742_REV)
   L-carnitine + linoleoyl-CoA → pmet_HMR_2742_REV  (cytosol)
   Genes: CPT1A or CPT1B

202. (reversible) (No1) (HMR_2742_REVNo1)
   0.0057438 prot_P50416 [extracellular] + pmet_HMR_2742_REV [cytosol] → CoA [cytosol] + linoleic-carnitine [cytosol]
   Genes: CPT1A

203. (arm) (arm_HMR_2742)
   CoA + linoleic-carnitine → pmet_HMR_2742  (cytosol)
   Genes: CPT1A or CPT1B

204. (No1) (HMR_2742No1)
   0.0057438 prot_P50416 [extracellular] + pmet_HMR_2742 [cytosol] → L-carnitine [cytosol] + linoleoyl-CoA [cytosol]
   Genes: CPT1A

205. (reversible) (arm) (arm_HMR_2746_REV)
   gamma-linolenoyl-CoA + L-carnitine → pmet_HMR_2746_REV  (cytosol)
   Genes: CPT1A or CPT1B

206. (reversible) (No1) (HMR_2746_REVNo1)
   0.0057438 prot_P50416 [extracellular] + pmet_HMR_2746_REV [cytosol] → CoA [cytosol] + gamma-linolenoylcarnitine [cytosol]
   Genes: CPT1A

207. (arm) (arm_HMR_2746)
   CoA + gamma-linolenoylcarnitine → pmet_HMR_2746  (cytosol)
   Genes: CPT1A or CPT1B

208. (No1) (HMR_2746No1)
   0.0057438 prot_P50416 [extracellular] + pmet_HMR_2746 [cytosol] → gamma-linolenoyl-CoA [cytosol] + L-carnitine [cytosol]
   Genes: CPT1A

209. (reversible) (arm) (arm_HMR_2752_REV)
   dihomo-gamma-linolenoyl-CoA + L-carnitine → pmet_HMR_2752_REV  (cytosol)
   Genes: CPT1A or CPT1B

210. (reversible) (No1) (HMR_2752_REVNo1)
   0.0057438 prot_P50416 [extracellular] + pmet_HMR_2752_REV [cytosol] → CoA [cytosol] + eicosatrienoylcarnitine [cytosol]
   Genes: CPT1A

211. (arm) (arm_HMR_2752)
   CoA + eicosatrienoylcarnitine → pmet_HMR_2752  (cytosol)
   Genes: CPT1A or CPT1B

212. (No1) (HMR_2752No1)
   0.0057438 prot_P50416 [extracellular] + pmet_HMR_2752 [cytosol] → dihomo-gamma-linolenoyl-CoA [cytosol] + L-carnitine [cytosol]
   Genes: CPT1A

213. (reversible) (arm) (arm_HMR_2755_REV)
   arachidonyl-CoA + L-carnitine → pmet_HMR_2755_REV  (cytosol)
   Genes: CPT1A or CPT1B

214. (reversible) (No1) (HMR_2755_REVNo1)
   0.0057438 prot_P50416 [extracellular] + pmet_HMR_2755_REV [cytosol] → arachidonyl-carnitine [cytosol] + CoA [cytosol]
   Genes: CPT1A

215. (arm) (arm_HMR_2755)
   arachidonyl-carnitine + CoA → pmet_HMR_2755  (cytosol)
   Genes: CPT1A or CPT1B

216. (No1) (HMR_2755No1)
   0.0057438 prot_P50416 [extracellular] + pmet_HMR_2755 [cytosol] → arachidonyl-CoA [cytosol] + L-carnitine [cytosol]
   Genes: CPT1A

217. (reversible) (arm) (arm_HMR_3032_REV)
   L-carnitine + octanoyl-CoA → pmet_HMR_3032_REV  (cytosol)
   Genes: CPT1A or CPT1B

218. (reversible) (No1) (HMR_3032_REVNo1)
   0.0057438 prot_P50416 [extracellular] + pmet_HMR_3032_REV [cytosol] → CoA [cytosol] + L-octanoylcarnitine [cytosol]
   Genes: CPT1A

219. (arm) (arm_HMR_3032)
   CoA + L-octanoylcarnitine → pmet_HMR_3032  (cytosol)
   Genes: CPT1A or CPT1B

220. (No1) (HMR_3032No1)
   0.0057438 prot_P50416 [extracellular] + pmet_HMR_3032 [cytosol] → L-carnitine [cytosol] + octanoyl-CoA [cytosol]
   Genes: CPT1A

221. (No2) (HMR_3032No2)
   0.0057438 prot_Q92523 [extracellular] + pmet_HMR_3032 [cytosol] → L-carnitine [cytosol] + octanoyl-CoA [cytosol]
   Genes: CPT1B

222. (reversible) (No2) (HMR_3032_REVNo2)
   0.0057438 prot_Q92523 [extracellular] + pmet_HMR_3032_REV [cytosol] → CoA [cytosol] + L-octanoylcarnitine [cytosol]
   Genes: CPT1B

223. (No2) (HMR_2755No2)
   0.0057438 prot_Q92523 [extracellular] + pmet_HMR_2755 [cytosol] → arachidonyl-CoA [cytosol] + L-carnitine [cytosol]
   Genes: CPT1B

224. (reversible) (No2) (HMR_2755_REVNo2)
   0.0057438 prot_Q92523 [extracellular] + pmet_HMR_2755_REV [cytosol] → arachidonyl-carnitine [cytosol] + CoA [cytosol]
   Genes: CPT1B

225. (No2) (HMR_2752No2)
   0.0057438 prot_Q92523 [extracellular] + pmet_HMR_2752 [cytosol] → dihomo-gamma-linolenoyl-CoA [cytosol] + L-carnitine [cytosol]
   Genes: CPT1B

226. (reversible) (No2) (HMR_2752_REVNo2)
   0.0057438 prot_Q92523 [extracellular] + pmet_HMR_2752_REV [cytosol] → CoA [cytosol] + eicosatrienoylcarnitine [cytosol]
   Genes: CPT1B

227. (No2) (HMR_2746No2)
   0.0057438 prot_Q92523 [extracellular] + pmet_HMR_2746 [cytosol] → gamma-linolenoyl-CoA [cytosol] + L-carnitine [cytosol]
   Genes: CPT1B

228. (reversible) (No2) (HMR_2746_REVNo2)
   0.0057438 prot_Q92523 [extracellular] + pmet_HMR_2746_REV [cytosol] → CoA [cytosol] + gamma-linolenoylcarnitine [cytosol]
   Genes: CPT1B

229. (No2) (HMR_2742No2)
   0.0057438 prot_Q92523 [extracellular] + pmet_HMR_2742 [cytosol] → L-carnitine [cytosol] + linoleoyl-CoA [cytosol]
   Genes: CPT1B

230. (reversible) (No2) (HMR_2742_REVNo2)
   0.0057438 prot_Q92523 [extracellular] + pmet_HMR_2742_REV [cytosol] → CoA [cytosol] + linoleic-carnitine [cytosol]
   Genes: CPT1B

231. (No2) (HMR_2711No2)
   0.0057438 prot_Q92523 [extracellular] + pmet_HMR_2711 [cytosol] → L-carnitine [cytosol] + linolenoyl-CoA [cytosol]
   Genes: CPT1B

232. (reversible) (No2) (HMR_2711_REVNo2)
   0.0057438 prot_Q92523 [extracellular] + pmet_HMR_2711_REV [cytosol] → CoA [cytosol] + octadecatrienoylcarnitine [cytosol]
   Genes: CPT1B

233. (No2) (HMR_2702No2)
   0.0057438 prot_Q92523 [extracellular] + pmet_HMR_2702 [cytosol] → docosanoyl-CoA [cytosol] + L-carnitine [cytosol]
   Genes: CPT1B

234. (reversible) (No2) (HMR_2702_REVNo2)
   0.0057438 prot_Q92523 [extracellular] + pmet_HMR_2702_REV [cytosol] → CoA [cytosol] + docosanoylcarnitine [cytosol]
   Genes: CPT1B

235. (No2) (HMR_2699No2)
   0.0057438 prot_Q92523 [extracellular] + pmet_HMR_2699 [cytosol] → heneicosanoyl-CoA [cytosol] + L-carnitine [cytosol]
   Genes: CPT1B

236. (reversible) (No2) (HMR_2699_REVNo2)
   0.0057438 prot_Q92523 [extracellular] + pmet_HMR_2699_REV [cytosol] → CoA [cytosol] + heneicosanoylcarnitine [cytosol]
   Genes: CPT1B

237. (No2) (HMR_2678No2)
   0.0057438 prot_Q92523 [extracellular] + pmet_HMR_2678 [cytosol] → eicosanoyl-CoA [cytosol] + L-carnitine [cytosol]
   Genes: CPT1B

238. (reversible) (No2) (HMR_2678_REVNo2)
   0.0057438 prot_Q92523 [extracellular] + pmet_HMR_2678_REV [cytosol] → CoA [cytosol] + eicosanoylcarnitine [cytosol]
   Genes: CPT1B

239. (No2) (HMR_2675No2)
   0.0057438 prot_Q92523 [extracellular] + pmet_HMR_2675 [cytosol] → L-carnitine [cytosol] + nonadecanoyl-CoA [cytosol]
   Genes: CPT1B

240. (reversible) (No2) (HMR_2675_REVNo2)
   0.0057438 prot_Q92523 [extracellular] + pmet_HMR_2675_REV [cytosol] → CoA [cytosol] + nonadecanoylcarnitine [cytosol]
   Genes: CPT1B

241. (No2) (HMR_2663No2)
   0.0057438 prot_Q92523 [extracellular] + pmet_HMR_2663 [cytosol] → L-carnitine [cytosol] + oleoyl-CoA [cytosol]
   Genes: CPT1B

242. (reversible) (No2) (HMR_2663_REVNo2)
   0.0057438 prot_Q92523 [extracellular] + pmet_HMR_2663_REV [cytosol] → CoA [cytosol] + L-oleoylcarnitine [cytosol]
   Genes: CPT1B

243. (No2) (HMR_2660No2)
   0.0057438 prot_Q92523 [extracellular] + pmet_HMR_2660 [cytosol] → cis-vaccenoyl-CoA [cytosol] + L-carnitine [cytosol]
   Genes: CPT1B

244. (reversible) (No2) (HMR_2660_REVNo2)
   0.0057438 prot_Q92523 [extracellular] + pmet_HMR_2660_REV [cytosol] → CoA [cytosol] + octadecenoylcarnitine(7) [cytosol]
   Genes: CPT1B

245. (No2) (HMR_2654No2)
   0.0057438 prot_Q92523 [extracellular] + pmet_HMR_2654 [cytosol] → L-carnitine [cytosol] + stearoyl-CoA [cytosol]
   Genes: CPT1B

246. (reversible) (No2) (HMR_2654_REVNo2)
   0.0057438 prot_Q92523 [extracellular] + pmet_HMR_2654_REV [cytosol] → CoA [cytosol] + stearoylcarnitine [cytosol]
   Genes: CPT1B

247. (No2) (HMR_2642No2)
   0.0057438 prot_Q92523 [extracellular] + pmet_HMR_2642 [cytosol] → heptadecanoyl-CoA [cytosol] + L-carnitine [cytosol]
   Genes: CPT1B

248. (reversible) (No2) (HMR_2642_REVNo2)
   0.0057438 prot_Q92523 [extracellular] + pmet_HMR_2642_REV [cytosol] → CoA [cytosol] + heptadecanoylcarnitine [cytosol]
   Genes: CPT1B

249. (No2) (HMR_2636No2)
   0.0057438 prot_Q92523 [extracellular] + pmet_HMR_2636 [cytosol] → L-carnitine [cytosol] + palmitoleoyl-CoA [cytosol]
   Genes: CPT1B

250. (reversible) (No2) (HMR_2636_REVNo2)
   0.0057438 prot_Q92523 [extracellular] + pmet_HMR_2636_REV [cytosol] → CoA [cytosol] + palmitoleoyl-carnitine [cytosol]
   Genes: CPT1B

251. (No2) (HMR_2626No2)
   0.0057438 prot_Q92523 [extracellular] + pmet_HMR_2626 [cytosol] → L-carnitine [cytosol] + palmitoyl-CoA [cytosol]
   Genes: CPT1B

252. (reversible) (No2) (HMR_2626_REVNo2)
   0.0057438 prot_Q92523 [extracellular] + pmet_HMR_2626_REV [cytosol] → CoA [cytosol] + L-palmitoylcarnitine [cytosol]
   Genes: CPT1B

253. (No2) (HMR_2623No2)
   0.0057438 prot_Q92523 [extracellular] + pmet_HMR_2623 [cytosol] → L-carnitine [cytosol] + pentadecanoyl-CoA [cytosol]
   Genes: CPT1B

254. (reversible) (No2) (HMR_2623_REVNo2)
   0.0057438 prot_Q92523 [extracellular] + pmet_HMR_2623_REV [cytosol] → CoA [cytosol] + pentadecanoylcarnitine [cytosol]
   Genes: CPT1B

255. (No2) (HMR_2608No2)
   0.0057438 prot_Q92523 [extracellular] + pmet_HMR_2608 [cytosol] → L-carnitine [cytosol] + myristoyl-CoA [cytosol]
   Genes: CPT1B

256. (reversible) (No2) (HMR_2608_REVNo2)
   0.0057438 prot_Q92523 [extracellular] + pmet_HMR_2608_REV [cytosol] → CoA [cytosol] + tetradecanoylcarnitine [cytosol]
   Genes: CPT1B

257. (No2) (HMR_2605No2)
   0.0057438 prot_Q92523 [extracellular] + pmet_HMR_2605 [cytosol] → L-carnitine [cytosol] + tridecanoyl-CoA [cytosol]
   Genes: CPT1B

258. (reversible) (No2) (HMR_2605_REVNo2)
   0.0057438 prot_Q92523 [extracellular] + pmet_HMR_2605_REV [cytosol] → CoA [cytosol] + tridecanoylcarnitine [cytosol]
   Genes: CPT1B

259. (No2) (HMR_2602No2)
   0.0057438 prot_Q92523 [extracellular] + pmet_HMR_2602 [cytosol] → lauroyl-CoA [cytosol] + L-carnitine [cytosol]
   Genes: CPT1B

260. (reversible) (No2) (HMR_2602_REVNo2)
   0.0057438 prot_Q92523 [extracellular] + pmet_HMR_2602_REV [cytosol] → CoA [cytosol] + dodecanoylcarnitine [cytosol]
   Genes: CPT1B

261. (No2) (HMR_2599No2)
   0.0057438 prot_Q92523 [extracellular] + pmet_HMR_2599 [cytosol] → L-carnitine [cytosol] + malonyl-CoA [cytosol]
   Genes: CPT1B

262. (reversible) (No2) (HMR_2599_REVNo2)
   0.0057438 prot_Q92523 [extracellular] + pmet_HMR_2599_REV [cytosol] → CoA [cytosol] + malonyl-carnitin [cytosol]
   Genes: CPT1B

263. (No2) (HMR_2594No2)
   0.0057438 prot_Q92523 [extracellular] + pmet_HMR_2594 [cytosol] → L-carnitine [cytosol] + propanoyl-CoA [cytosol]
   Genes: CPT1B

264. (reversible) (No2) (HMR_2594_REVNo2)
   0.0057438 prot_Q92523 [extracellular] + pmet_HMR_2594_REV [cytosol] → CoA [cytosol] + O-propanoylcarnitine [cytosol]
   Genes: CPT1B

265. (No2) (HMR_2591No2)
   0.0057438 prot_Q92523 [extracellular] + pmet_HMR_2591 [cytosol] → acetyl-CoA [cytosol] + L-carnitine [cytosol]
   Genes: CPT1B

266. (reversible) (No2) (HMR_2591_REVNo2)
   0.0057438 prot_Q92523 [extracellular] + pmet_HMR_2591_REV [cytosol] → CoA [cytosol] + O-acetylcarnitine [cytosol]
   Genes: CPT1B

267. (reversible) (No2) (HMR_2877_REVNo2)
   0.0057438 prot_Q92523 [extracellular] + pmet_HMR_2877_REV [cytosol] → 12,15,18,21-tetracosatetraenoyl-CoA [cytosol] + L-carnitine [cytosol]
   Genes: CPT1B

268. (No2) (HMR_2877No2)
   0.0057438 prot_Q92523 [extracellular] + pmet_HMR_2877 [cytosol] → 12,15,18,21-tetracosatetraenoylcarnitine [cytosol] + CoA [cytosol]
   Genes: CPT1B

269. (reversible) (No2) (HMR_2774_REVNo2)
   0.0057438 prot_Q92523 [extracellular] + pmet_HMR_2774_REV [cytosol] → 10,13,16-docosatrienoyl-CoA [cytosol] + L-carnitine [cytosol]
   Genes: CPT1B

270. (No2) (HMR_2774No2)
   0.0057438 prot_Q92523 [extracellular] + pmet_HMR_2774 [cytosol] → 10,13,16-docosatrienoylcarnitine [cytosol] + CoA [cytosol]
   Genes: CPT1B

271. (reversible) (No2) (HMR_2771_REVNo2)
   0.0057438 prot_Q92523 [extracellular] + pmet_HMR_2771_REV [cytosol] → (13Z,16Z)-docosadienoyl-CoA [cytosol] + L-carnitine [cytosol]
   Genes: CPT1B

272. (No2) (HMR_2771No2)
   0.0057438 prot_Q92523 [extracellular] + pmet_HMR_2771 [cytosol] → (13Z,16Z)-docosadienoylcarnitine [cytosol] + CoA [cytosol] + H+ [cytosol]
   Genes: CPT1B

273. (reversible) (No2) (HMR_2768_REVNo2)
   0.0057438 prot_Q92523 [extracellular] + pmet_HMR_2768_REV [cytosol] → (11Z,14Z)-eicosadienoyl-CoA [cytosol] + L-carnitine [cytosol]
   Genes: CPT1B

274. (No2) (HMR_2768No2)
   0.0057438 prot_Q92523 [extracellular] + pmet_HMR_2768 [cytosol] → CoA [cytosol] + eicosadienoylcarnitine [cytosol]
   Genes: CPT1B

275. (reversible) (No2) (HMR_2762_REVNo2)
   0.0057438 prot_Q92523 [extracellular] + pmet_HMR_2762_REV [cytosol] → (4Z,7Z,10Z,13Z,16Z)-docosapentaenoyl-CoA [cytosol] + L-carnitine [cytosol]
   Genes: CPT1B

276. (No2) (HMR_2762No2)
   0.0057438 prot_Q92523 [extracellular] + pmet_HMR_2762 [cytosol] → (4Z,7Z,10Z,13Z,16Z)-docosapentaenoylcarnitine [cytosol] + CoA [cytosol]
   Genes: CPT1B

277. (reversible) (No2) (HMR_2759_REVNo2)
   0.0057438 prot_Q92523 [extracellular] + pmet_HMR_2759_REV [cytosol] → (7Z,10Z,13Z,16Z)-docosatetraenoyl-CoA [cytosol] + L-carnitine [cytosol]
   Genes: CPT1B

278. (No2) (HMR_2759No2)
   0.0057438 prot_Q92523 [extracellular] + pmet_HMR_2759 [cytosol] → CoA [cytosol] + ocosatetraenoylcarnitine [cytosol]
   Genes: CPT1B

279. (reversible) (No2) (HMR_2739_REVNo2)
   0.0057438 prot_Q92523 [extracellular] + pmet_HMR_2739_REV [cytosol] → 10,13,16,19-docosatetraenoyl-CoA [cytosol] + L-carnitine [cytosol]
   Genes: CPT1B

280. (No2) (HMR_2739No2)
   0.0057438 prot_Q92523 [extracellular] + pmet_HMR_2739 [cytosol] → 10,13,16,19-docosatetraenoylcarnitine [cytosol] + CoA [cytosol]
   Genes: CPT1B

281. (reversible) (No2) (HMR_2736_REVNo2)
   0.0057438 prot_Q92523 [extracellular] + pmet_HMR_2736_REV [cytosol] → 13,16,19-docosatrienoyl-CoA [cytosol] + L-carnitine [cytosol]
   Genes: CPT1B

282. (No2) (HMR_2736No2)
   0.0057438 prot_Q92523 [extracellular] + pmet_HMR_2736 [cytosol] → 13,16,19-docosatrienoylcarnitine [cytosol] + CoA [cytosol]
   Genes: CPT1B

283. (reversible) (No2) (HMR_2733_REVNo2)
   0.0057438 prot_Q92523 [extracellular] + pmet_HMR_2733_REV [cytosol] → (11Z,14Z,17Z)-eicosatrienoyl-CoA [cytosol] + L-carnitine [cytosol]
   Genes: CPT1B

284. (No2) (HMR_2733No2)
   0.0057438 prot_Q92523 [extracellular] + pmet_HMR_2733 [cytosol] → (11Z,14Z,17Z)-eicosatrienoylcarnitine [cytosol] + CoA [cytosol]
   Genes: CPT1B

285. (reversible) (No2) (HMR_2730_REVNo2)
   0.0057438 prot_Q92523 [extracellular] + pmet_HMR_2730_REV [cytosol] → (4Z,7Z,10Z,13Z,16Z,19Z)-docosahexaenoyl-CoA [cytosol] + L-carnitine [cytosol]
   Genes: CPT1B

286. (No2) (HMR_2730No2)
   0.0057438 prot_Q92523 [extracellular] + pmet_HMR_2730 [cytosol] → CoA [cytosol] + docosahexaenoylcarnitine [cytosol]
   Genes: CPT1B

287. (reversible) (No2) (HMR_2726_REVNo2)
   0.0057438 prot_Q92523 [extracellular] + pmet_HMR_2726_REV [cytosol] → (7Z,10Z,13Z,16Z,19Z)-docosapentaenoyl-CoA [cytosol] + L-carnitine [cytosol]
   Genes: CPT1B

288. (No2) (HMR_2726No2)
   0.0057438 prot_Q92523 [extracellular] + pmet_HMR_2726 [cytosol] → (7Z,10Z,13Z,16Z,19Z)-docosapentaenoylcarnitine [cytosol] + CoA [cytosol]
   Genes: CPT1B

289. (reversible) (No2) (HMR_2720_REVNo2)
   0.0057438 prot_Q92523 [extracellular] + pmet_HMR_2720_REV [cytosol] → (5Z,8Z,11Z,14Z,17Z)-eicosapentaenoyl-CoA [cytosol] + L-carnitine [cytosol]
   Genes: CPT1B

290. (No2) (HMR_2720No2)
   0.0057438 prot_Q92523 [extracellular] + pmet_HMR_2720 [cytosol] → (5Z,8Z,11Z,14Z,17Z)-eicosapentaenoylcarnitine [cytosol] + CoA [cytosol]
   Genes: CPT1B

291. (reversible) (No2) (HMR_2717_REVNo2)
   0.0057438 prot_Q92523 [extracellular] + pmet_HMR_2717_REV [cytosol] → (8Z,11Z,14Z,17Z)-eicosatetraenoyl-CoA [cytosol] + L-carnitine [cytosol]
   Genes: CPT1B

292. (No2) (HMR_2717No2)
   0.0057438 prot_Q92523 [extracellular] + pmet_HMR_2717 [cytosol] → (8Z,11Z,14Z,17Z)-eicosatetraenoylcarnitine [cytosol] + CoA [cytosol]
   Genes: CPT1B

293. (reversible) (No2) (HMR_2714_REVNo2)
   0.0057438 prot_Q92523 [extracellular] + pmet_HMR_2714_REV [cytosol] → (6Z,9Z,12Z,15Z)-octadecatetraenoyl-CoA [cytosol] + L-carnitine [cytosol]
   Genes: CPT1B

294. (No2) (HMR_2714No2)
   0.0057438 prot_Q92523 [extracellular] + pmet_HMR_2714 [cytosol] → (6Z,9Z,12Z,15Z)-octadecatetraenoylcarnitine [cytosol] + CoA [cytosol]
   Genes: CPT1B

295. (reversible) (No2) (HMR_2708_REVNo2)
   0.0057438 prot_Q92523 [extracellular] + pmet_HMR_2708_REV [cytosol] → (11Z)-docosenoyl-CoA [cytosol] + L-carnitine [cytosol]
   Genes: CPT1B

296. (No2) (HMR_2708No2)
   0.0057438 prot_Q92523 [extracellular] + pmet_HMR_2708 [cytosol] → CoA [cytosol] + docosenoylcarnitine(11) [cytosol]
   Genes: CPT1B

297. (reversible) (No2) (HMR_2705_REVNo2)
   0.0057438 prot_Q92523 [extracellular] + pmet_HMR_2705_REV [cytosol] → (13Z)-docosenoyl-CoA [cytosol] + L-carnitine [cytosol]
   Genes: CPT1B

298. (No2) (HMR_2705No2)
   0.0057438 prot_Q92523 [extracellular] + pmet_HMR_2705 [cytosol] → CoA [cytosol] + docosenoylcarnitine [cytosol]
   Genes: CPT1B

299. (reversible) (No2) (HMR_2693_REVNo2)
   0.0057438 prot_Q92523 [extracellular] + pmet_HMR_2693_REV [cytosol] → (5Z,8Z,11Z)-eicosatrienoyl-CoA [cytosol] + L-carnitine [cytosol]
   Genes: CPT1B

300. (No2) (HMR_2693No2)
   0.0057438 prot_Q92523 [extracellular] + pmet_HMR_2693 [cytosol] → (5Z,8Z,11Z)-eicosatrienoylcarnitine [cytosol] + CoA [cytosol]
   Genes: CPT1B

301. (reversible) (No2) (HMR_2690_REVNo2)
   0.0057438 prot_Q92523 [extracellular] + pmet_HMR_2690_REV [cytosol] → (8Z,11Z)-eicosadienoyl-CoA [cytosol] + L-carnitine [cytosol]
   Genes: CPT1B

302. (No2) (HMR_2690No2)
   0.0057438 prot_Q92523 [extracellular] + pmet_HMR_2690 [cytosol] → (8Z,11Z)-eicosadienoylcarnitine [cytosol] + CoA [cytosol]
   Genes: CPT1B

303. (reversible) (No2) (HMR_2687_REVNo2)
   0.0057438 prot_Q92523 [extracellular] + pmet_HMR_2687_REV [cytosol] → 9-eicosenoyl-CoA [cytosol] + L-carnitine [cytosol]
   Genes: CPT1B

304. (No2) (HMR_2687No2)
   0.0057438 prot_Q92523 [extracellular] + pmet_HMR_2687 [cytosol] → CoA [cytosol] + eicosenoylcarnitine(11) [cytosol]
   Genes: CPT1B

305. (reversible) (No2) (HMR_2684_REVNo2)
   0.0057438 prot_Q92523 [extracellular] + pmet_HMR_2684_REV [cytosol] → (11Z)-eicosenoyl-CoA [cytosol] + L-carnitine [cytosol]
   Genes: CPT1B

306. (No2) (HMR_2684No2)
   0.0057438 prot_Q92523 [extracellular] + pmet_HMR_2684 [cytosol] → CoA [cytosol] + eicosenoylcarnitine(9) [cytosol]
   Genes: CPT1B

307. (reversible) (No2) (HMR_2681_REVNo2)
   0.0057438 prot_Q92523 [extracellular] + pmet_HMR_2681_REV [cytosol] → (13Z)-eicosenoyl-CoA [cytosol] + L-carnitine [cytosol]
   Genes: CPT1B

308. (No2) (HMR_2681No2)
   0.0057438 prot_Q92523 [extracellular] + pmet_HMR_2681 [cytosol] → CoA [cytosol] + eicosenoylcarnitine(7) [cytosol]
   Genes: CPT1B

309. (reversible) (No2) (HMR_2672_REVNo2)
   0.0057438 prot_Q92523 [extracellular] + pmet_HMR_2672_REV [cytosol] → (6Z,9Z)-octadecadienoyl-CoA [cytosol] + L-carnitine [cytosol]
   Genes: CPT1B

310. (No2) (HMR_2672No2)
   0.0057438 prot_Q92523 [extracellular] + pmet_HMR_2672 [cytosol] → (6Z,9Z)-octadecadienoylcarnitine [cytosol] + CoA [cytosol]
   Genes: CPT1B

311. (reversible) (No2) (HMR_2669_REVNo2)
   0.0057438 prot_Q92523 [extracellular] + pmet_HMR_2669_REV [cytosol] → (7Z)-octadecenoyl-CoA [cytosol] + L-carnitine [cytosol]
   Genes: CPT1B

312. (No2) (HMR_2669No2)
   0.0057438 prot_Q92523 [extracellular] + pmet_HMR_2669 [cytosol] → CoA [cytosol] + octadecenoylcarnitine(11) [cytosol]
   Genes: CPT1B

313. (reversible) (No2) (HMR_2666_REVNo2)
   0.0057438 prot_Q92523 [extracellular] + pmet_HMR_2666_REV [cytosol] → (9E)-octadecenoyl-CoA [cytosol] + L-carnitine [cytosol]
   Genes: CPT1B

314. (No2) (HMR_2666No2)
   0.0057438 prot_Q92523 [extracellular] + pmet_HMR_2666 [cytosol] → (9E)-octadecenoylcarnitine [cytosol] + CoA [cytosol]
   Genes: CPT1B

315. (reversible) (No2) (HMR_2657_REVNo2)
   0.0057438 prot_Q92523 [extracellular] + pmet_HMR_2657_REV [cytosol] → (13Z)-octadecenoyl-CoA [cytosol] + L-carnitine [cytosol]
   Genes: CPT1B

316. (No2) (HMR_2657No2)
   0.0057438 prot_Q92523 [extracellular] + pmet_HMR_2657 [cytosol] → CoA [cytosol] + octadecenoylcarnitine(5) [cytosol]
   Genes: CPT1B

317. (reversible) (No2) (HMR_2651_REVNo2)
   0.0057438 prot_Q92523 [extracellular] + pmet_HMR_2651_REV [cytosol] → 9-heptadecenoyl-CoA [cytosol] + L-carnitine [cytosol]
   Genes: CPT1B

318. (No2) (HMR_2651No2)
   0.0057438 prot_Q92523 [extracellular] + pmet_HMR_2651 [cytosol] → CoA [cytosol] + heptadecenoylcarnitine(8) [cytosol]
   Genes: CPT1B

319. (reversible) (No2) (HMR_2648_REVNo2)
   0.0057438 prot_Q92523 [extracellular] + pmet_HMR_2648_REV [cytosol] → (10Z)-heptadecenoyl-CoA [cytosol] + L-carnitine [cytosol]
   Genes: CPT1B

320. (No2) (HMR_2648No2)
   0.0057438 prot_Q92523 [extracellular] + pmet_HMR_2648 [cytosol] → CoA [cytosol] + heptadecenoylcarnitine(7) [cytosol]
   Genes: CPT1B

321. (reversible) (No2) (HMR_2633_REVNo2)
   0.0057438 prot_Q92523 [extracellular] + pmet_HMR_2633_REV [cytosol] → 7-hexadecenoyl-CoA [cytosol] + L-carnitine [cytosol]
   Genes: CPT1B

322. (No2) (HMR_2633No2)
   0.0057438 prot_Q92523 [extracellular] + pmet_HMR_2633 [cytosol] → CoA [cytosol] + hexadecenoylcarnitine(9) [cytosol]
   Genes: CPT1B

323. (reversible) (No2) (HMR_2620_REVNo2)
   0.0057438 prot_Q92523 [extracellular] + pmet_HMR_2620_REV [cytosol] → 5-tetradecenoyl-CoA [cytosol] + L-carnitine [cytosol]
   Genes: CPT1B

324. (No2) (HMR_2620No2)
   0.0057438 prot_Q92523 [extracellular] + pmet_HMR_2620 [cytosol] → CoA [cytosol] + tetradecenoylcarnitine(9) [cytosol]
   Genes: CPT1B

325. (reversible) (No2) (HMR_2614_REVNo2)
   0.0057438 prot_Q92523 [extracellular] + pmet_HMR_2614_REV [cytosol] → (7Z)-tetradecenoyl-CoA [cytosol] + L-carnitine [cytosol]
   Genes: CPT1B

326. (No2) (HMR_2614No2)
   0.0057438 prot_Q92523 [extracellular] + pmet_HMR_2614 [cytosol] → CoA [cytosol] + tetradecenoylcarnitine(7) [cytosol]
   Genes: CPT1B

327. (reversible) (No2) (HMR_2611_REVNo2)
   0.0057438 prot_Q92523 [extracellular] + pmet_HMR_2611_REV [cytosol] → (9E)-tetradecenoyl-CoA [cytosol] + L-carnitine [cytosol]
   Genes: CPT1B

328. (No2) (HMR_2611No2)
   0.0057438 prot_Q92523 [extracellular] + pmet_HMR_2611 [cytosol] → CoA [cytosol] + tetradecenoylcarnitine(5) [cytosol]
   Genes: CPT1B

329. (reversible) (No2) (HMR_0159_REVNo2)
   0.0057438 prot_Q92523 [extracellular] + pmet_HMR_0159_REV [cytosol] → butyryl-CoA [cytosol] + L-carnitine [cytosol]
   Genes: CPT1B

330. (No2) (HMR_0159No2)
   pmet_HMR_0159 [cytosol] + 0.0057438 prot_Q92523 [extracellular] → CoA [cytosol] + O-butanoylcarnitine [cytosol]
   Genes: CPT1B